Folate biosynthesis in an organism or community that the file does not name
Subsystem of agita_genomic (mishakula-group/Dechloromonas_agitata_GSM), a genome-scale metabolic model of an organism or community that the file does not name. It holds 11 reactions and 7 genes.
The model file names no subsystems; reactions are grouped by the subsystem or pathway that their identifiers have in BiGG, VMH, KEGG or MetaCyc, so a group may be only a fragment of its pathway.

- 2-Amino-4-hydroxy-6-hydroxymethyl-7-8-dihydropteridinediphosphate0 [agitata_c] + ABEE0 [agitata_c] + 0.01 agitata_rxn02201_agitata_c0_agitata_c upper bound [fraction_reaction] -> Dihydropteroate0 [agitata_c] + H+0 [agitata_c] + PPi0 [agitata_c]. 2-amino-4-hydroxy-6-hydroxymethyl-7,8-dihydropteridine-diphosphate:4-aminobenzoate 2-amino-4-hydroxydihydropteridine-6-methenyltransferase (EC 2.5.1.15), encoded by agitata_NZ_KI912532_1_26137_25334. MetaNetX MNXR97439.
- ATP0 [agitata_c] + Dihydropteroate0 [agitata_c] + L-Glutamate0 [agitata_c] + 0.01 agitata_rxn01603_agitata_c0_agitata_c upper bound [fraction_reaction] -> ADP0 [agitata_c] + Dihydrofolate0 [agitata_c] + H+0 [agitata_c] + Phosphate0 [agitata_c]. 7,8-dihydropteroate:L-glutamate ligase (ADP-forming) (EC 6.3.2.12), encoded by agitata_NZ_KI912532_1_94190_92892. MetaNetX MNXR97403.
- Dihydrofolate0 [agitata_c] + NAD0 [agitata_c] + 0.01 agitata_DHFOR_agitata_c upper bound [fraction_reaction] -> Folate0 [agitata_c] + H+0 [agitata_c] + NADH0 [agitata_c]. dihydrofolate:NAD+ oxidoreductase (EC 1.5.1.3, 1.5.1.4), encoded by agitata_NZ_KI912532_1_1502968_1502504. KEGG R02235; MetaNetX MNXR97399.
- Folate0 [agitata_c] + 2 H+0 [agitata_c] + 2 NADPH0 [agitata_c] + 0.01 agitata_THFOR2_agitata_c upper bound [fraction_reaction] -> 2 NADP0 [agitata_c] + Tetrahydrofolate0 [agitata_c]. 5,6,7,8-tetrahydrofolate:NADP+ oxidoreductase (EC 1.5.1.3, 1.5.1.4), encoded by agitata_NZ_KI912532_1_1502968_1502504. KEGG R00940; MetaNetX MNXR104810.
- Folate0 [agitata_c] + 2 H+0 [agitata_c] + 2 NADH0 [agitata_c] + 0.01 agitata_THFOR1_agitata_c lower bound [fraction_reaction] -> 2 NAD0 [agitata_c] + Tetrahydrofolate0 [agitata_c]. 5,6,7,8-tetrahydrofolate:NAD+ oxidoreductase (EC 1.5.1.3, 1.5.1.4), encoded by agitata_NZ_KI912532_1_1502968_1502504. KEGG R00937; MetaNetX MNXR104809.
- Formamidopyrimidine nucleoside triphosphate0 [agitata_c] + H2O0 [agitata_c] + 0.01 agitata_rxn03419_agitata_c0_agitata_c upper bound [fraction_reaction] <-> 2,5-Diaminopyrimidine nucleoside triphosphate0 [agitata_c] + Formate0 [agitata_c] + H+0 [agitata_c] + 0.01 agitata_rxn03419_agitata_c0_agitata_c lower bound [fraction_reaction]. formamidopyrimidine nucleoside triphosphate amidohydrolase (EC 3.5.4.16), encoded by agitata_NZ_KI912532_1_3434275_3435048 or agitata_NZ_KI912532_1_389868_389116. MetaNetX MNXR105382.
- 7,8-Dihydroneopterin 3'-triphosphate0 [agitata_c] + 0.01 agitata_rxn02986_agitata_c0_agitata_c upper bound [fraction_reaction] <-> 6-Pyruvoyltetrahydropterin0 [agitata_c] + Triphosphate0 [agitata_c] + 0.01 agitata_rxn02986_agitata_c0_agitata_c lower bound [fraction_reaction]. 2-amino-4-hydroxy-6-(erythro-1,2,3-trihydroxypropyl) dihydropteridine triphosphate lyase (EC 4.2.3.12, 4.6.1.10), encoded by agitata_NZ_KI912532_1_111820_112251. MetaNetX MNXR103331.
- GTP0 [agitata_c] + H2O0 [agitata_c] + 0.01 agitata_rxn00302_agitata_c0_agitata_c upper bound [fraction_reaction] -> Formamidopyrimidine nucleoside triphosphate0 [agitata_c] + H+0 [agitata_c]. GTP 8,9-hydrolase (EC 3.5.4.16), encoded by agitata_NZ_KI912532_1_3434275_3435048 or agitata_NZ_KI912532_1_389868_389116. MetaNetX MNXR105308.
- ABEE0 [agitata_c] + 6-hydroxymethyl dihydropterin0 [agitata_c] + 0.01 agitata_rxn02200_agitata_c0_agitata_c upper bound [fraction_reaction] -> Dihydropteroate0 [agitata_c] + H2O0 [agitata_c]. 2-amino-4-hydroxy-6-hydroxymethyl-7,8-dihydropteridine:4-aminobenzoate 2-amino-4-hydroxydihydropteridine-6-methenyltransferase (EC 2.5.1.15), encoded by agitata_NZ_KI912532_1_26137_25334. MetaNetX MNXR107926.
- 7,8-Dihydroneopterin 3'-triphosphate0 [agitata_c] + 3 H2O0 [agitata_c] + 0.01 agitata_rxn03167_agitata_c0_agitata_c upper bound [fraction_reaction] -> Dihydroneopterin0 [agitata_c] + 2 H+0 [agitata_c] + 3 Phosphate0 [agitata_c]. 2-Amino-4-hydroxy-6-(erythro-1,2,3-trihydroxypropyl) dihydropteridine triphosphate phosphohydrolase (alkaline optimum) (EC 3.1.3.2, 3.1.3.1), encoded by agitata_NZ_KI912532_1_2383182_2383916. MetaNetX MNXR95665.
- Dihydroneopterin0 [agitata_c] + 0.01 agitata_rxn02504_agitata_c0_agitata_c upper bound [fraction_reaction] -> 6-hydroxymethyl dihydropterin0 [agitata_c] + Glycolaldehyde0 [agitata_c]. 2-amino-4-hydroxy-6-(D-erythro-1,2,3-trihydroxypropyl)-7,8-dihydropteridine glycolaldehyde-lyase (EC 4.1.2.25), no gene assigned. MetaNetX MNXR97415.